One subsystem of Path2Models BMID000000141181, a genome-scale metabolic model of Corynebacterium diphtheriae (strain ATCC 700971 / NCTC 13129 / Biotype gravis): 26 reactions and 20 genes.
The model assigns no subsystems; reactions are grouped by the KEGG pathway of their KEGG reaction, so a group may be only a fragment of its pathway. Arrows are two-way because the pipeline did not curate directions.

- H2O + L-glutamine zwitterion + 5-phosphoribosyl diphosphate <-> diphosphate(3-) + 5-phosphonato-D-ribosylaminium(1-) + L-glutamate in the intracellular. 5-phosphoribosylamine:diphosphate phospho-alpha-D-ribosyltransferase (glutamate-amidating) (EC 2.4.2.14), encoded by DIP1920.
- H2O + 2 ATP + L-glutamine zwitterion + bicarbonate <-> 2 H(+) + carbamoyl phosphate(2-) + 2 ADP + L-glutamate + phosphate in the intracellular. hydrogen-carbonate:L-glutamine amido-ligase (ADP-forming, carbamate-phosphorylating) (EC 6.3.5.5), encoded by DIP1331 or DIP1332.
- H(+) + N-carbamoyl-L-aspartate(2-) + phosphate <-> carbamoyl phosphate(2-) + L-aspartate(1-) in the intracellular. carbamoyl-phosphate:L-aspartate carbamoyltransferase (EC 2.1.3.2), encoded by DIP1334.
- H(+) + IMP(2-) + L-aspartate(1-) + GTP <-> 2 H(+) + GDP(2-) + N(6)-(1,2-dicarboxylatoethyl)-AMP(4-) + phosphate in the intracellular. IMP:L-aspartate ligase (GDP-forming) (EC 6.3.4.4), encoded by DIP2063.
- AMP + fumarate(2-) <-> N(6)-(1,2-dicarboxylatoethyl)-AMP(4-) in the intracellular. N6-(1,2-dicarboxyethyl)AMP AMP-lyase (fumarate-forming) (EC 4.3.2.2), encoded by DIP1928.
- H2O + ATP + L-glutamine zwitterion + L-aspartate(1-) <-> H(+) + diphosphate(3-) + AMP + L-asparagine zwitterion + L-glutamate in the intracellular. L-aspartate:L-glutamine amido-ligase (AMP-forming) (EC 6.3.5.4), encoded by DIP1630 or DIP1587.
- NH4(+) + L-aspartate(1-) <-> L-asparagine zwitterion + H2O in the intracellular. L-Asparagine amidohydrolase (EC 3.5.1.1, 3.5.1.38, 3.5.5.4), encoded by DIP1587 or DIP1630.
- H(+) + diphosphate(3-) + AMP + L-asparagine zwitterion <-> NH4(+) + ATP + L-aspartate(1-) in the intracellular. L-aspartate:ammonia ligase (AMP-forming) (EC 6.3.1.1, 6.3.5.4), encoded by DIP1587 or DIP1630.
- H2O + dioxygen + L-aspartate(1-) <-> NH4(+) + hydrogen peroxide + oxaloacetate in the intracellular. L-Aspartic acid:oxygen oxidoreductase (deaminating) (EC 1.4.3.15, 1.4.3.16, 1.4.3.2), encoded by DIP2258.
- NH4(+) + fumarate(2-) <-> L-aspartate(1-) in the intracellular. L-Aspartate ammonia-lyase (EC 3.5.1.38, 4.3.1.1), encoded by DIP1254.
- H(+) + diphosphate(3-) + AMP + (N(omega)-L-arginino)succinate(1-) <-> L-citrulline zwitterion + ATP + L-aspartate(1-) in the intracellular. L-Citrulline:L-aspartate ligase (AMP-forming) (EC 6.3.4.5), encoded by DIP1173.
- pyruvate + L-aspartate(1-) <-> L-alanine zwitterion + oxaloacetate in the intracellular. L-alanine:oxaloacetate aminotransferase (EC 2.6.1.12), encoded by DIP2136.
- pyruvate + L-glutamate <-> 2-oxoglutarate + L-alanine zwitterion in the intracellular. L-Alanine:2-oxoglutarate aminotransferase (EC 2.6.1.2), encoded by DIP2136.
- H2O + NADP(+) + L-glutamate <-> H(+) + NH4(+) + 2-oxoglutarate + NADPH in the intracellular. L-Glutamate:NADP+ oxidoreductase (deaminating) (EC 1.4.1.13, 1.4.1.2, 1.4.1.3, 1.4.1.4), encoded by DIP1547.
- H2O + NAD(+) + L-glutamate <-> H(+) + NADH(2-) + NH4(+) + 2-oxoglutarate in the intracellular. L-glutamate:NAD+ oxidoreductase (deaminating) (EC 1.4.1.2, 1.4.1.3, 1.4.1.4), encoded by DIP1547.
- H(+) + NADH(2-) + 2-oxoglutarate + L-glutamine zwitterion <-> NAD(+) + 2 L-glutamate in the intracellular. L-glutamate:NAD+ oxidoreductase (transaminating) (EC 1.4.1.14), encoded by DIP1547 or DIP1630.
- H(+) + L-glutamine zwitterion + ADP + phosphate <-> NH4(+) + ATP + L-glutamate in the intracellular. L-Glutamate:ammonia ligase (ADP-forming) (EC 6.3.1.2), encoded by DIP1644 or DIP1671.
- L-glutamine zwitterion + beta-D-fructofuranose 6-phosphate(2-) <-> 2-ammonio-2-deoxy-D-glucopyranose 6-phosphate(1-) + L-glutamate in the intracellular. L-glutamine:D-fructose-6-phosphate isomerase (deaminating) (EC 2.6.1.16), encoded by DIP1700 or DIP0521.
- H2O + L-glutamine zwitterion <-> NH4(+) + L-glutamate in the intracellular. L-Glutamine amidohydrolase (EC 1.4.1.13, 1.4.7.1, 3.5.1.2, 3.5.1.38, 4.3.3.6, 6.3.5.4, 6.3.5.5), encoded by DIP1644 or DIP1671.
- H(+) + 2-oxoglutarate + L-glutamine zwitterion + NADPH <-> NADP(+) + 2 L-glutamate in the intracellular. L-Glutamate:NADP+ oxidoreductase (transaminating) (EC 1.4.1.13), encoded by DIP1547 or DIP1630.
- oxaloacetate + L-glutamate <-> 2-oxoglutarate + L-aspartate(1-) in the intracellular. L-Aspartate:2-oxoglutarate aminotransferase (EC 2.6.1.1), encoded by DIP2136.
- 2 H(+) + succinate(2-) + NADPH <-> 4-oxobutanoate + H2O + NADP(+) in the intracellular. Succinate-semialdehyde:NADP+ oxidoreductase (EC 1.2.1.16, 1.2.1.79), encoded by DIP0833 or DIP2331.
- 2 H(+) + NADH(2-) + succinate(2-) <-> 4-oxobutanoate + H2O + NAD(+) in the intracellular. Succinate-semialdehyde:NAD+ oxidoreductase (EC 1.2.1.16, 1.2.1.24), encoded by DIP0833 or DIP2331.
- H2O + L-alanine zwitterion + NAD(+) <-> H(+) + NADH(2-) + NH4(+) + pyruvate in the intracellular. L-Alanine:NAD+ oxidoreductase (deaminating) (EC 1.4.1.1), encoded by DIP2136.
- pyruvate + glycine <-> L-alanine zwitterion + glyoxylate in the intracellular. L-Alanine:glyoxylate aminotransferase (EC 2.6.1.44), encoded by DIP2136.
- L-argininium(1+) + fumarate(2-) <-> (N(omega)-L-arginino)succinate(1-) in the intracellular. 2-(Nomega-L-arginino)succinate arginine-lyase (fumarate-forming) (EC 4.3.2.1), encoded by DIP1174.

Subsystem: Alanine, aspartate and glutamate metabolism